Pathway: Metabolic pathways - Bradyrhizobium ottawaense (part 8 of 10)
KEGG pathway bot01100
Organism: Bradyrhizobium ottawaense (Prokaryotes > Bacteria > Alphaproteobacteria > Bradyrhizobium)
Projected from a reference pathway through KEGG orthologs, so not all of it need apply to this organism.

[Further reactions]
dGTP <=> Deoxyguanosine. dGTP + H2O <=> Deoxyguanosine + Triphosphate (R01856, EC 3.1.5.1). Catalysed by dGTPase: CIT37_30390.
Deoxyguanosine <=> dGMP. dGMP + H2O <=> Deoxyguanosine + Orthophosphate (R01968, EC 3.1.3.5, 3.1.3.89). Catalysed by 5'-nucleotidase: CIT37_40280; 5'/3'-nucleotidase: surE; 5'-nucleotidase: CIT37_40935.
Dihydrofolate <=> Folate. Dihydrofolate + NAD+ <=> Folate + NADH + H+ (R02235, EC 1.5.1.3). Catalysed by dihydrofolate reductase: CIT37_22040.
Folate <=> Tetrahydrofolate. Tetrahydrofolate + 2 NAD+ <=> Folate + 2 NADH + 2 H+ (R00937, EC 1.5.1.3). Catalysed by dihydrofolate reductase: CIT37_22040.
Tetrahydrofolate <=> 10-Formyltetrahydrofolate. 10-Formyltetrahydrofolate + H2O <=> Formate + Tetrahydrofolate (R00944, EC 3.5.1.10). Catalysed by formyltetrahydrofolate deformylase: purU (CIT37_24515), purU (CIT37_38020).
Folinic acid <=> 5,10-Methenyltetrahydrofolate. ATP + Folinic acid + H+ <=> ADP + Orthophosphate + 5,10-Methenyltetrahydrofolate (R02301, EC 6.3.3.2). Catalysed by 5-formyltetrahydrofolate cyclo-ligase: CIT37_05835.
Tetrahydrofolate <=> 10-Formyltetrahydrofolate. L-Methionyl-tRNA + 10-Formyltetrahydrofolate <=> Tetrahydrofolate + N-Formylmethionyl-tRNA (R03940, EC 2.1.2.9). Catalysed by methionyl-tRNA formyltransferase: fmt (CIT37_08355), CIT37_30755, CIT37_36085.
Tetrahydrofolate <=> 5,10-Methenyltetrahydrofolate. 5'-Phosphoribosylglycinamide + 5,10-Methenyltetrahydrofolate + H2O <=> 5'-Phosphoribosyl-N-formylglycinamide + Tetrahydrofolate (R04326, EC 2.1.2.2). Catalysed by phosphoribosylglycinamide formyltransferase 1: purN.
Folate <=> Tetrahydrofolate. Tetrahydrofolate + 2 NADP+ <=> Folate + 2 NADPH + 2 H+ (R00940, EC 1.5.1.3). Catalysed by dihydrofolate reductase: CIT37_22040.
Dihydrofolate <=> Folate. Dihydrofolate + NADP+ <=> Folate + NADPH + H+ (R02236, EC 1.5.1.3). Catalysed by dihydrofolate reductase: CIT37_22040.
L-Methionine <=> Methanethiol. O-Acetyl-L-homoserine + Methanethiol <=> L-Methionine + Acetate (R00651, EC 2.5.1.49). Catalysed by O-acetylhomoserine (thiol)-lyase: CIT37_07915, CIT37_13515, CIT37_29315.
Methanethiol <=> Hydrogen sulfide. Methanethiol + Oxygen + H2O <=> Hydrogen sulfide + Formaldehyde + Hydrogen peroxide (R01851, EC 1.8.3.4). Catalysed by methanethiol oxidase: CIT37_08035.
Thiosulfate <=> Sulfite. Thiosulfate + Cyanide ion <=> Sulfite + Thiocyanate (R01931, EC 2.8.1.1). Catalysed by thiosulfate/3-mercaptopyruvate sulfurtransferase: sseA, CIT37_25625, CIT37_40915.
Sulfite <=> Sulfate. Sulfite + H2O + 2 Ferricytochrome c <=> Sulfate + 2 Ferrocytochrome c + 2 H+ (R00528, EC 1.8.2.1). Catalysed by sulfite dehydrogenase (cytochrome) subunit B: CIT37_18810; sulfite dehydrogenase (cytochrome) subunit A: CIT37_18815.
AMP <=> Adenine. AMP + H2O <=> Adenine + D-Ribose 5-phosphate (R00182, EC 3.2.2.4). Catalysed by AMP nucleosidase: CIT37_07225.
Adenosine <=> Adenine. Adenosine + Orthophosphate <=> Adenine + alpha-D-Ribose 1-phosphate (R01561, EC 2.4.2.1). Catalysed by purine-nucleoside/S-methyl-5'-thioadenosine phosphorylase / adenosine deaminase: pgeF.
AMP <=> Adenine. AMP + Diphosphate <=> Adenine + 5-Phospho-alpha-D-ribose 1-diphosphate (R00190, EC 2.4.2.7). Catalysed by adenine phosphoribosyltransferase: CIT37_00175.
ATP <=> AMP. ATP + H2O <=> AMP + Diphosphate (R00087, EC 3.6.1.9). Catalysed by nucleoside triphosphate diphosphatase: mazG.
ATP <=> 3',5'-Cyclic AMP. ATP <=> 3',5'-Cyclic AMP + Diphosphate (R00089, EC 4.6.1.1). Catalysed by adenylate cyclase: CIT37_01355, CIT37_07285, CIT37_11565, CIT37_17410, CIT37_18820, CIT37_26105, CIT37_26145, CIT37_28900, CIT37_40415.
3',5'-Cyclic AMP <=> AMP. 3',5'-Cyclic AMP + H2O <=> AMP (R00191, EC 3.1.4.53). Catalysed by 3',5'-cyclic-AMP phosphodiesterase: CIT37_33330.
dATP <=> dADP. dATP + Pyruvate <=> dADP + Phosphoenolpyruvate (R01138, EC 2.7.1.40). Catalysed by pyruvate kinase: pyk.
dADP <=> dAMP. ATP + dAMP <=> ADP + dADP (R01547, EC 2.7.4.3). Catalysed by adenylate kinase: CIT37_27440.
dAMP <=> Deoxyadenosine. dAMP + H2O <=> Deoxyadenosine + Orthophosphate (R02088, EC 3.1.3.5, 3.1.3.89). Catalysed by 5'-nucleotidase: CIT37_40280; 5'/3'-nucleotidase: surE; 5'-nucleotidase: CIT37_40935.
Methanesulfonic acid <=> Sulfite. Methanesulfonic acid + Reduced FMN + Oxygen <=> FMN + Sulfite + H2O + Formaldehyde (R10206, EC 1.14.14.34, 1.14.14.5). Catalysed by alkanesulfonate monooxygenase: CIT37_01745, CIT37_22315.
Methanethiol <=> Dimethyl sulfide. S-Adenosyl-L-methionine + Methanethiol <=> S-Adenosyl-L-homocysteine + Dimethyl sulfide (R11546, EC 2.1.1.334). Catalysed by methanethiol S-methyltransferase: CIT37_16210, CIT37_25595, CIT37_39470.
L-Methionine <=> Methanethiol. L-Methionine + H2O <=> Methanethiol + Ammonia + 2-Oxobutanoate (R00654, EC 4.4.1.11). Catalysed by methionine-gamma-lyase: CIT37_24750.
Cob(II)yrinate a,c diamide <=> Cob(I)yrinate a,c diamide. 2 Cob(II)yrinate a,c diamide + Reduced FMN <=> 2 Cob(I)yrinate a,c diamide + FMN + 2 H+ (R05218, EC 1.16.8.-). Catalysed by cob(II)yrinic acid a,c-diamide reductase: CIT37_18650.
Cob(I)yrinate a,c diamide <=> Adenosyl cobyrinate a,c diamide. Cob(I)yrinate a,c diamide + ATP <=> Adenosyl cobyrinate a,c diamide + Triphosphate (R05220, EC 2.5.1.17). Catalysed by cob(I)alamin adenosyltransferase: CIT37_16465; cob(I)alamin adenosyltransferase: cobO.
1-(5'-Phosphoribosyl)-5-amino-4-imidazolecarboxamide <=> 5-Amino-4-imidazolecarboxyamide. 1-(5'-Phosphoribosyl)-5-amino-4-imidazolecarboxamide + Diphosphate <=> 5-Amino-4-imidazolecarboxyamide + 5-Phospho-alpha-D-ribose 1-diphosphate (R04378, EC 2.4.2.7). Catalysed by adenine phosphoribosyltransferase: CIT37_00175.
Hypoxanthine <=> Adenine. Adenine + H2O <=> Hypoxanthine + Ammonia (R01244, EC 3.5.4.2). Catalysed by adenine deaminase: CIT37_37655.
Dimethylallyl diphosphate <=> tRNA containing 6-isopentenyladenosine. Dimethylallyl diphosphate + tRNA adenine <=> Diphosphate + tRNA containing 6-isopentenyladenosine (R01122, EC 2.5.1.75). Catalysed by tRNA dimethylallyltransferase: miaA (CIT37_22070).
alpha-D-Glucose <=> D-Fructose (R00878, EC 5.3.1.5). Catalysed by xylose isomerase: xylA (CIT37_08660).
D-Fructose <=> D-Fructose 6-phosphate. ATP + D-Fructose <=> ADP + D-Fructose 6-phosphate (R00760, EC 2.7.1.4). Catalysed by fructokinase: CIT37_37395.
D-Fructose 1-phosphate <=> Glycerone phosphate. D-Fructose 1-phosphate <=> Glycerone phosphate + D-Glyceraldehyde (R02568, EC 4.1.2.13). Catalysed by fructose-bisphosphate aldolase, class I: CIT37_05875; fructose-bisphosphate aldolase, class II: fba.
D-Mannose <=> D-Mannose 6-phosphate. Protein N(pi)-phospho-L-histidine + D-Mannose <=> Protein histidine + D-Mannose 6-phosphate (R02630, EC 2.7.1.191). Catalysed by mannose PTS system EIIA component: CIT37_15790.
alpha-D-Glucose <=> beta-D-Glucose (R01602, EC 5.1.3.3). Catalysed by aldose 1-epimerase: CIT37_37495.
beta-D-Glucose <=> beta-D-Glucose 6-phosphate. ATP + beta-D-Glucose <=> ADP + beta-D-Glucose 6-phosphate (R01600, EC 2.7.1.2). Catalysed by glucokinase: glk.
CTP <=> CMP. CTP + H2O <=> CMP + Diphosphate (R00515, EC 3.6.1.9, 3.6.1.-). Catalysed by nucleoside triphosphate diphosphatase: mazG; nucleoside triphosphate pyrophosphatase: CIT37_07665, CIT37_11225.
CMP <=> Cytidine. CMP + H2O <=> Cytidine + Orthophosphate (R00511, EC 3.1.3.5). Catalysed by 5'-nucleotidase: CIT37_40280; 5'/3'-nucleotidase: surE.
Uracil <=> Cytosine. Cytosine + H2O <=> Uracil + Ammonia (R00974, EC 3.5.4.1). Catalysed by cytosine/creatinine deaminase: CIT37_34655; cytosine/creatinine deaminase: CIT37_30265.
CDP <=> CMP. ATP + CMP <=> ADP + CDP (R00512, EC 2.7.4.25). Catalysed by CMP/dCMP kinase: cmk (CIT37_10565).
dCTP <=> dUTP. dCTP + H2O <=> dUTP + Ammonia (R02325, EC 3.5.4.13). Catalysed by dCTP deaminase: CIT37_08735.
dUDP <=> dUMP. ATP + dUMP <=> ADP + dUDP (R02098, EC 2.7.4.9). Catalysed by dTMP kinase: tmk.
L-Lysine <=> (3S)-3,6-Diaminohexanoate (R00461, EC 5.4.3.2). Catalysed by lysine 2,3-aminomutase: CIT37_32190.
D-Lysine <=> 6-Amino-2-oxohexanoate. D-Lysine + 2-Oxo acid <=> 6-Amino-2-oxohexanoate + D-Amino acid (R02851, EC 2.6.1.21). Catalysed by D-alanine transaminase: CIT37_17260.
Cadaverine <=> 5-Aminopentanal. Cadaverine + H2O + Oxygen <=> 5-Aminopentanal + Ammonia + Hydrogen peroxide (R06740, EC 1.4.3.21). Catalysed by primary-amine oxidase: CIT37_31400.
L-Serine <=> 5,10-Methylenetetrahydromethanopterin. L-Serine + 5,6,7,8-Tetrahydromethanopterin <=> 5,10-Methylenetetrahydromethanopterin + Glycine + H2O (R09099, EC 2.1.2.1). Catalysed by glycine hydroxymethyltransferase: glyA.
D-Glycerate <=> 2-Hydroxy-3-oxopropanoate. D-Glycerate + NAD+ <=> 2-Hydroxy-3-oxopropanoate + NADH + H+ (R01745, EC 1.1.1.60). Catalysed by 2-hydroxy-3-oxopropionate reductase: CIT37_37640.
D-Glycerate <=> 2-Hydroxy-3-oxopropanoate. D-Glycerate + NADP+ <=> 2-Hydroxy-3-oxopropanoate + NADPH + H+ (R01747, EC 1.1.1.60). Catalysed by 2-hydroxy-3-oxopropionate reductase: CIT37_37640.
N-Acetyl-D-glucosamine <=> N-Acetyl-alpha-D-glucosamine 1-phosphate. N-Acetyl-D-glucosamine + ATP <=> N-Acetyl-alpha-D-glucosamine 1-phosphate + ADP (R08968, EC 2.7.1.162, 2.7.1.-). Catalysed by N-acetylmuramate 1-kinase: tsaE.
Chitobiose <=> N-Acetyl-D-glucosamine. Chitobiose + H2O <=> 2 N-Acetyl-D-glucosamine (R00022, EC 3.2.1.52). Catalysed by beta-N-acetylhexosaminidase: CIT37_17165, nagZ (CIT37_30410).
Uroporphyrinogen I <=> Coproporphyrinogen I. Uroporphyrinogen I <=> Coproporphyrinogen I + 4 CO2 (R04972, EC 4.1.1.37). Catalysed by uroporphyrinogen decarboxylase: hemE.
Heme <=> Heme O. Heme + H2O + trans,trans-Farnesyl diphosphate <=> Heme O + Diphosphate (R07411, EC 2.5.1.141). Catalysed by heme o synthase: CIT37_15960.
Heme O <=> Heme A. Heme O + H2O + 2 Acceptor <=> Heme A + 2 Reduced acceptor (R07412, EC 1.17.99.9). Catalysed by heme a synthase: CIT37_29305.
Hydroxyproline <=> L-1-Pyrroline-3-hydroxy-5-carboxylate. Hydroxyproline + NAD+ <=> L-1-Pyrroline-3-hydroxy-5-carboxylate + NADH + H+ (R03291, EC 1.5.1.2). Catalysed by pyrroline-5-carboxylate reductase: proC.
Hydroxyproline <=> L-1-Pyrroline-3-hydroxy-5-carboxylate. Hydroxyproline + NADP+ <=> L-1-Pyrroline-3-hydroxy-5-carboxylate + NADPH + H+ (R03293, EC 1.5.1.2). Catalysed by pyrroline-5-carboxylate reductase: proC.
alpha-D-Ribose 1-phosphate <=> D-Ribose 5-phosphate (R01057, EC 5.4.2.2). Catalysed by phosphoglucomutase: pgm; phosphomannomutase / phosphoglucomutase: CIT37_08445, CIT37_15095.
UMP <=> UTP. UTP + H2O <=> UMP + Diphosphate (R00662, EC 3.6.1.9, 3.6.1.-). Catalysed by nucleoside triphosphate diphosphatase: mazG; nucleoside triphosphate pyrophosphatase: CIT37_07665, CIT37_11225.
UMP <=> Uridine. UMP + H2O <=> Uridine + Orthophosphate (R00963, EC 3.1.3.5). Catalysed by 5'-nucleotidase: CIT37_40280; 5'/3'-nucleotidase: surE.
UMP <=> Uracil. UMP + Diphosphate <=> Uracil + 5-Phospho-alpha-D-ribose 1-diphosphate (R00966, EC 2.4.2.9). Catalysed by uracil phosphoribosyltransferase: upp (CIT37_18920), upp (CIT37_20715).
Thiamin diphosphate <=> Thiamin triphosphate. Thiamin diphosphate + ADP <=> Thiamin triphosphate + AMP (R11319, EC 2.7.4.3). Catalysed by adenylate kinase: CIT37_27440.
Inositol 1-phosphate <=> myo-Inositol. Inositol 1-phosphate + H2O <=> myo-Inositol + Orthophosphate (R01185, EC 3.1.3.25). Catalysed by myo-inositol-1(or 4)-monophosphatase: CIT37_05890, CIT37_17605.
Menaquinone <=> Menaquinol. Menaquinone + H+ + NADH <=> Menaquinol + NAD+ (R02964, EC 1.6.5.2). Catalysed by NAD(P)H dehydrogenase (quinone): wrbA (CIT37_17370), CIT37_28575.
4-Hydroxybenzoate <=> 3,4-Dihydroxybenzoate. 4-Hydroxybenzoate + Oxygen + NADPH + H+ <=> 3,4-Dihydroxybenzoate + NADP+ + H2O (R01298, EC 1.14.13.2). Catalysed by p-hydroxybenzoate 3-monooxygenase: pobA (CIT37_01360), pobA (CIT37_06540).
2-Polyprenyl-6-methoxyphenol <=> 2-Polyprenyl-6-methoxy-1,4-benzoquinone. 2-Polyprenyl-6-methoxyphenol + Oxygen <=> 2-Polyprenyl-6-methoxy-1,4-benzoquinone + H2O (R08773, EC 1.14.13.-). Catalysed by 2-octaprenyl-6-methoxyphenol hydroxylase: CIT37_11380, CIT37_30960.
2-Polyprenyl-6-methoxy-1,4-benzoquinone <=> 2-Polyprenyl-3-methyl-6-methoxy-1,4-benzoquinone. 2-Polyprenyl-6-methoxy-1,4-benzoquinone + S-Adenosyl-L-methionine <=> 2-Polyprenyl-3-methyl-6-methoxy-1,4-benzoquinone + S-Adenosyl-L-homocysteine (R08774). Catalysed by demethylmenaquinone methyltransferase / 2-methoxy-6-polyprenyl-1,4-benzoquinol methylase: ubiE.
Links Ubiquinol and Ubiquinone. 2 Ubiquinol + Oxygen + 4 H+ <=> 2 Ubiquinone + 2 H2O + 4 H+ (R11325, EC 7.1.1.7). Catalysed by cytochrome bd ubiquinol oxidase subunit I: CIT37_35865; cytochrome bd ubiquinol oxidase subunit II: CIT37_35860.
Links Ubiquinol and Ubiquinone. 2 Ubiquinol + Oxygen + 8 H+ <=> 2 Ubiquinone + 2 H2O + 8 H+ (R11335, EC 7.1.1.3). Catalysed by cytochrome o ubiquinol oxidase subunit II: cyoA (CIT37_14060), CIT37_40020; cytochrome o ubiquinol oxidase subunit I: cyoB (CIT37_14055), cyoB (CIT37_40015).
meso-2,6-Diaminoheptanedioate <=> UDP-N-acetylmuramoyl-L-alanyl-gamma-D-glutamyl-meso-2,6-diaminopimelate. ATP + UDP-N-acetylmuramoyl-L-alanyl-D-glutamate + meso-2,6-Diaminoheptanedioate <=> ADP + Orthophosphate + UDP-N-acetylmuramoyl-L-alanyl-gamma-D-glutamyl-meso-2,6-diaminopimelate (R02788, EC 6.3.2.13). Catalysed by UDP-N-acetylmuramoyl-L-alanyl-D-glutamate--2,6-diaminopimelate ligase: CIT37_21580.
UDP-N-acetylmuramoyl-L-alanyl-gamma-D-glutamyl-meso-2,6-diaminopimelate <=> UDP-N-acetylmuramoyl-L-alanyl-D-glutamyl-6-carboxy-L-lysyl-D-alanyl-D-alanine. ATP + UDP-N-acetylmuramoyl-L-alanyl-gamma-D-glutamyl-meso-2,6-diaminopimelate + D-Alanyl-D-alanine <=> ADP + Orthophosphate + UDP-N-acetylmuramoyl-L-alanyl-D-glutamyl-6-carboxy-L-lysyl-D-alanyl-D-alanine (R04617, EC 6.3.2.10). Catalysed by UDP-N-acetylmuramoyl-tripeptide--D-alanyl-D-alanine ligase: murF (CIT37_21585).
UDP-N-acetylmuramoyl-L-alanyl-D-glutamyl-6-carboxy-L-lysyl-D-alanyl-D-alanine <=> Undecaprenyl-diphospho-N-acetylmuramoyl-L-alanyl-D-glutamyl-meso-2,6-diaminopimeloyl-D-alanyl-D-alanine. UDP-N-acetylmuramoyl-L-alanyl-D-glutamyl-6-carboxy-L-lysyl-D-alanyl-D-alanine + di-trans,poly-cis-Undecaprenyl phosphate <=> UMP + Undecaprenyl-diphospho-N-acetylmuramoyl-L-alanyl-D-glutamyl-meso-2,6-diaminopimeloyl-D-alanyl-D-alanine (R05630, EC 2.7.8.13). Catalysed by phospho-N-acetylmuramoyl-pentapeptide-transferase: mraY (CIT37_21590).
Undecaprenyl-diphospho-N-acetylmuramoyl-L-alanyl-D-glutamyl-meso-2,6-diaminopimeloyl-D-alanyl-D-alanine <=> Undecaprenyl-diphospho-N-acetylmuramoyl-(N-acetylglucosamine)-L-alanyl-D-glutamyl-meso-2,6-diaminopimeloyl-D-alanyl-D-alanine. Undecaprenyl-diphospho-N-acetylmuramoyl-L-alanyl-D-glutamyl-meso-2,6-diaminopimeloyl-D-alanyl-D-alanine + UDP-N-acetyl-alpha-D-glucosamine <=> Undecaprenyl-diphospho-N-acetylmuramoyl-(N-acetylglucosamine)-L-alanyl-D-glutamyl-meso-2,6-diaminopimeloyl-D-alanyl-D-alanine + UDP (R05032, EC 2.4.1.227). Catalysed by UDP-N-acetylglucosamine--N-acetylmuramyl-(pentapeptide) pyrophosphoryl-undecaprenol N-acetylglucosamine transferase: murG (CIT37_21610).
UDP-glucose <=> D-Glucose 1-phosphate. UDP-glucose + H2O <=> UMP + D-Glucose 1-phosphate (R00287, EC 3.6.1.9). Catalysed by nucleoside triphosphate diphosphatase: mazG.
Sucrose <=> D-Glucose + D-Fructose. Sucrose + H2O <=> D-Fructose + D-Glucose (R00801, EC 3.2.1.20). Catalysed by alpha-glucosidase: CIT37_09835.
UDP-glucose <=> alpha,alpha'-Trehalose 6-phosphate. UDP-glucose + alpha-D-Glucose 6-phosphate <=> UDP + alpha,alpha'-Trehalose 6-phosphate (R02737, EC 2.4.1.15). Catalysed by trehalose 6-phosphate synthase: CIT37_12840.
alpha,alpha'-Trehalose 6-phosphate <=> alpha,alpha-Trehalose. alpha,alpha'-Trehalose 6-phosphate + H2O <=> alpha,alpha-Trehalose + Orthophosphate (R02778, EC 3.1.3.12). Catalysed by trehalose 6-phosphate phosphatase: otsB (CIT37_12835).
Cellobiose <=> D-Glucose. Cellobiose + H2O <=> 2 D-Glucose (R00306, EC 3.2.1.21). Catalysed by beta-glucosidase: CIT37_16400, CIT37_23375.
Cellulose <=> Cellodextrin. Cellulose + H2O <=> Cellulose + Cellodextrin (R11307, EC 3.2.1.4). Catalysed by endoglucanase: CIT37_08215, CIT37_10635.
Cellodextrin <=> Cellobiose. Cellodextrin + (n-2) H2O <=> (n-2) D-Glucose + Cellobiose (R02887, EC 3.2.1.21). Catalysed by beta-glucosidase: CIT37_16400, CIT37_23375.
Cellodextrin <=> Cellobiose (R11308, EC 3.2.1.4). Catalysed by endoglucanase: CIT37_08215, CIT37_10635.
beta-D-Glucoside <=> D-Glucose. beta-D-Glucoside + H2O <=> D-Glucose + ROH (R03527, EC 3.2.1.21). Catalysed by beta-glucosidase: CIT37_16400, CIT37_23375.
D-Glucuronolactone <=> D-Glucarate. D-Glucuronolactone + NAD+ + 2 H2O <=> D-Glucarate + NADH + H+ (R02957, EC 1.2.1.3). Catalysed by aldehyde dehydrogenase (NAD+): CIT37_17205, CIT37_39485.
D-Glucarate <=> 5-Dehydro-4-deoxy-D-glucarate. D-Glucarate <=> 5-Dehydro-4-deoxy-D-glucarate + H2O (R02752, EC 4.2.1.40). Catalysed by glucarate dehydratase: gudD (CIT37_24935).
5-Dehydro-4-deoxy-D-glucarate <=> 2,5-Dioxopentanoate. 5-Dehydro-4-deoxy-D-glucarate <=> 2,5-Dioxopentanoate + H2O + CO2 (R02279, EC 4.2.1.41). Catalysed by 5-dehydro-4-deoxyglucarate dehydratase: kdgD (CIT37_24940).
2,5-Dioxopentanoate <=> 2-Oxoglutarate. 2,5-Dioxopentanoate + NAD+ + H2O <=> 2-Oxoglutarate + NADH + H+ (R11768, EC 1.2.1.-). Catalysed by alpha-ketoglutaric semialdehyde dehydrogenase: CIT37_24930.
D-Glucarate <=> 2-Dehydro-3-deoxy-D-glucarate. D-Glucarate <=> 2-Dehydro-3-deoxy-D-glucarate + H2O (R08056, EC 4.2.1.40). Catalysed by glucarate dehydratase: gudD.
2-Dehydro-3-deoxy-L-arabinonate <=> 2,5-Dioxopentanoate. 2-Dehydro-3-deoxy-L-arabinonate <=> 2,5-Dioxopentanoate + H2O (R02278, EC 4.2.1.43). Catalysed by 2-keto-3-deoxy-L-arabinonate dehydratase: CIT37_03940, CIT37_08040.
O-Succinyl-L-homoserine <=> L-Homocysteine. O-Succinyl-L-homoserine + Hydrogen sulfide <=> L-Homocysteine + Succinate (R01288, EC 2.5.1.-). Catalysed by O-succinylhomoserine sulfhydrylase: CIT37_08740.
Indole-3-acetaldehyde <=> Indole-3-acetate. Indole-3-acetaldehyde + NAD+ + H2O <=> Indole-3-acetate + NADH + H+ (R02678, EC 1.2.1.3). Catalysed by aldehyde dehydrogenase (NAD+): CIT37_17205, CIT37_39485.
(Indol-3-yl)acetamide <=> Indole-3-acetate. (Indol-3-yl)acetamide + H2O <=> Indole-3-acetate + Ammonia (R03096, EC 3.5.1.4). Catalysed by amidase: CIT37_07140, CIT37_09455, CIT37_13510, CIT37_13760, CIT37_18690, CIT37_20965, CIT37_30120, CIT37_36900, CIT37_39035.
(Indol-3-yl)acetamide <=> 3-Indoleacetonitrile. (Indol-3-yl)acetamide <=> 3-Indoleacetonitrile + H2O (R04020, EC 4.2.1.84). Catalysed by nitrile hydratase subunit alpha: nthA (CIT37_31440); nitrile hydratase subunit beta: nthB (CIT37_31445).
3-Indoleacetonitrile <=> Indole-3-acetate. 3-Indoleacetonitrile + 2 H2O <=> Indole-3-acetate + Ammonia (R03093, EC 3.5.5.1). Catalysed by nitrilase: CIT37_28405.
Benzoyl-CoA <=> Benzoate. ATP + Benzoate + CoA <=> AMP + Diphosphate + Benzoyl-CoA (R01422, EC 6.2.1.25). Catalysed by 4-hydroxybenzoate-CoA ligase: CIT37_08890.
4-Hydroxybenzoyl-CoA <=> 4-Hydroxybenzoate. ATP + 4-Hydroxybenzoate + CoA <=> AMP + Diphosphate + 4-Hydroxybenzoyl-CoA (R01300, EC 6.2.1.27). Catalysed by 4-hydroxybenzoate-CoA ligase: CIT37_08890.
4-Hydroxybenzoyl-CoA <=> 4-Hydroxybenzoate. 4-Hydroxybenzoyl-CoA + H2O <=> 4-Hydroxybenzoate + CoA (R01301, EC 3.1.2.23). Catalysed by 4-hydroxybenzoyl-CoA thioesterase: CIT37_06585.
Phenylacetyl-CoA <=> Phenylacetic acid. Phenylacetyl-CoA + H2O <=> Phenylacetic acid + CoA (R09840, EC 3.1.2.-). Catalysed by acyl-CoA thioesterase: paaI (CIT37_39125).
3-Oxoadipate <=> 2-Maleylacetate. 3-Oxoadipate + NAD+ <=> 2-Maleylacetate + NADH + H+ (R02988, EC 1.3.1.32). Catalysed by maleylacetate reductase: CIT37_09325, CIT37_35540, CIT37_36375, CIT37_37005.
3-Oxoadipate <=> 2-Maleylacetate. 3-Oxoadipate + NADP+ <=> 2-Maleylacetate + NADPH + H+ (R02989, EC 1.3.1.32). Catalysed by maleylacetate reductase: CIT37_09325, CIT37_35540, CIT37_36375, CIT37_37005.
L-Formylkynurenine <=> Formylanthranilate. L-Formylkynurenine + H2O <=> Formylanthranilate + L-Alanine (R03936, EC 3.7.1.3). Catalysed by kynureninase: kynU.
Formylanthranilate <=> Anthranilate. Formylanthranilate + H2O <=> Formate + Anthranilate (R00988, EC 3.5.1.9). Catalysed by arylformamidase: CIT37_33235.
Anthranilate <=> L-Kynurenine. L-Kynurenine + H2O <=> Anthranilate + L-Alanine (R00987, EC 3.7.1.3). Catalysed by kynureninase: kynU.
3-Hydroxyanthranilate <=> Cinnavalininate. 2 3-Hydroxyanthranilate + 4 Oxygen <=> Cinnavalininate + 2 Superoxide + 2 Hydrogen peroxide + 2 H+ (R02670, EC 1.11.1.21, 1.11.1.6). Catalysed by catalase: CIT37_35780; catalase-peroxidase: katG.
Nicotinate D-ribonucleotide <=> Nicotinate. Nicotinate D-ribonucleotide + Diphosphate + ADP + Orthophosphate <=> Nicotinate + 5-Phospho-alpha-D-ribose 1-diphosphate + ATP + H2O + H+ (R01724, EC 6.3.4.21). Catalysed by nicotinate phosphoribosyltransferase: pncB (CIT37_01390).
Nicotinate <=> Nicotinamide. Nicotinamide + H2O <=> Nicotinate + Ammonia (R01268, EC 3.5.1.19). Catalysed by nicotinamidase/pyrazinamidase: pncA (CIT37_11000), pncA (CIT37_31145).
Nicotinate D-ribonucleotide <=> Deamino-NAD+. Deamino-NAD+ + H2O <=> AMP + Nicotinate D-ribonucleotide (R03004, EC 3.6.1.22, 3.6.1.9). Catalysed by NAD+ diphosphatase: nudC (CIT37_08430); nucleoside triphosphate diphosphatase: mazG.
Nicotinate D-ribonucleotide <=> Nicotinate D-ribonucleoside. Nicotinate D-ribonucleotide + H2O <=> Nicotinate D-ribonucleoside + Orthophosphate (R03346, EC 3.1.3.5). Catalysed by 5'-nucleotidase: CIT37_40280; 5'/3'-nucleotidase: surE.
NAD+ <=> NADP+. ATP + NAD+ <=> ADP + NADP+ (R00104, EC 2.7.1.23). Catalysed by NAD+ kinase: CIT37_26785.
NAD+ <=> Nicotinamide. NAD+ + Histone N6-acetyl-L-lysine + H2O <=> Nicotinamide + Histone-L-lysine + O-Acetyl-ADP-ribose + H+ (R10633, EC 2.3.1.286). Catalysed by NAD-dependent protein deacetylase/lipoamidase: CIT37_31970.
NAD+ <=> Nicotinamide. NAD+ + Protein N6-acetyl-L-lysine + H2O <=> Nicotinamide + Protein lysine + O-Acetyl-ADP-ribose + H+ (R10634, EC 2.3.1.286). Catalysed by NAD-dependent protein deacetylase/lipoamidase: CIT37_31970.
NAD+ <=> NADP+. NADPH + NAD+ + H+ <=> NADP+ + NADH + H+ (R13176, EC 7.1.1.1). Catalysed by proton-translocating NAD(P)+ transhydrogenase subunit alpha: CIT37_19510, CIT37_19515; proton-translocating NAD(P)+ transhydrogenase subunit beta: CIT37_19520.
dGDP <=> dGTP. dGTP + Pyruvate <=> dGDP + Phosphoenolpyruvate (R01858, EC 2.7.1.40). Catalysed by pyruvate kinase: pyk.
dGDP <=> dGMP. ATP + dGMP <=> ADP + dGDP (R02090, EC 2.7.4.8). Catalysed by guanylate kinase: gmk.
dCDP <=> dCMP. ATP + dCMP <=> ADP + dCDP (R01665, EC 2.7.4.25). Catalysed by CMP/dCMP kinase: cmk.
L-Alanine <=> Pyruvate. L-Alanine + NAD+ + H2O <=> Pyruvate + Ammonia + NADH + H+ (R00396, EC 1.4.1.1). Catalysed by alanine dehydrogenase: ald (CIT37_04895), ald (CIT37_37585).
L-Alanine <=> D-Alanine (R00401, EC 5.1.1.1). Catalysed by alanine racemase: alr (CIT37_33705).
2,3-Dihydroxytoluene <=> 2-Hydroxy-6-keto-2,4-heptadienoate. 2,3-Dihydroxytoluene + Oxygen <=> 2-Hydroxy-6-keto-2,4-heptadienoate (R04089, EC 1.13.11.2). Catalysed by catechol 2,3-dioxygenase: CIT37_09205, CIT37_18730.
Formate <=> CO2. Formate + NAD+ <=> H+ + CO2 + NADH (R00519, EC 1.17.1.9). Catalysed by formate dehydrogenase major subunit: fdhF (CIT37_01450), CIT37_36310, fdhF (CIT37_37840); formate dehydrogenase iron-sulfur subunit: fdh3B (CIT37_36305), CIT37_37835; formate dehydrogenase subunit delta: CIT37_37850; formate dehydrogenase subunit gamma: CIT37_36300, CIT37_37830; formate dehydrogenase beta subunit: CIT37_01455.
Formyl-CoA <=> Oxalyl-CoA. Oxalyl-CoA <=> Formyl-CoA + CO2 (R01908, EC 4.1.1.8). Catalysed by oxalyl-CoA decarboxylase: oxc (CIT37_37695).
Formyl-CoA + Oxalate <=> Oxalyl-CoA + Formate. Formyl-CoA + Oxalate <=> Formate + Oxalyl-CoA (R07290, EC 2.8.3.16). Catalysed by formyl-CoA transferase: frc (CIT37_37700).
L-Citrulline <=> L-Arginine. L-Arginine + H2O <=> L-Citrulline + Ammonia (R00552, EC 3.5.3.6). Catalysed by arginine deiminase: arcA (CIT37_22665).
4-Guanidinobutanamide <=> 4-Guanidinobutanoate. 4-Guanidinobutanamide + H2O <=> 4-Guanidinobutanoate + Ammonia (R03180, EC 3.5.1.4). Catalysed by amidase: CIT37_07140, CIT37_09455, CIT37_13510, CIT37_13760, CIT37_18690, CIT37_20965, CIT37_30120, CIT37_36900, CIT37_39035.
4-Guanidinobutanoate <=> 4-Aminobutanoate. L-Arginine + 4-Aminobutanoate <=> L-Ornithine + 4-Guanidinobutanoate (R01989, EC 2.1.4.1). Catalysed by glycine amidinotransferase: CIT37_13285.
D-Arginine <=> 5-Guanidino-2-oxopentanoate. D-Arginine + 2-Oxo acid <=> 5-Guanidino-2-oxopentanoate + D-Amino acid (R02924, EC 2.6.1.21). Catalysed by D-alanine transaminase: CIT37_17260.
L-Arginine <=> Octopine. Octopine + H2O + Acceptor <=> L-Arginine + Pyruvate + Reduced acceptor (R12707). Catalysed by octopine oxidase subunit A: CIT37_19170; octopine oxidase subunit B: CIT37_19160.
Indole <=> L-Tryptophan. L-Serine + Indole <=> L-Tryptophan + H2O (R00674, EC 4.2.1.20). Catalysed by tryptophan synthase alpha chain: trpA; tryptophan synthase beta chain: trpB.
3-Dehydroshikimate <=> Shikimate. Shikimate + NAD+ <=> 3-Dehydroshikimate + NADH + H+ (R06847, EC 1.1.1.24). Catalysed by quinate/shikimate dehydrogenase (NAD+): CIT37_01000.
Pyridoxal phosphate <=> Pyridoxamine phosphate. Pyridoxamine phosphate + H2O + Oxygen <=> Pyridoxal phosphate + Ammonia + Hydrogen peroxide (R00277, EC 1.4.3.5). Catalysed by pyridoxamine 5'-phosphate oxidase: pdxH.
Pyridoxamine phosphate <=> Pyridoxamine. ATP + Pyridoxamine <=> ADP + Pyridoxamine phosphate (R02493, EC 2.7.1.35). Catalysed by pyridoxine kinase: pdxY.
D-Gluconic acid <=> D-Glucono-1,5-lactone. D-Glucono-1,5-lactone + H2O <=> D-Gluconic acid (R01519, EC 3.1.1.17). Catalysed by gluconolactonase: CIT37_02115, CIT37_12530, CIT37_21120, CIT37_22355, CIT37_22735, CIT37_38805, CIT37_39480, CIT37_39520.
D-Glucono-1,5-lactone <=> beta-D-Glucose. beta-D-Glucose + NAD+ <=> D-Glucono-1,5-lactone + NADH + H+ (R01520, EC 1.1.1.47). Catalysed by glucose 1-dehydrogenase: CIT37_19200, CIT37_20640.
D-Glucono-1,5-lactone <=> beta-D-Glucose. beta-D-Glucose + NADP+ <=> D-Glucono-1,5-lactone + NADPH + H+ (R01521, EC 1.1.1.47). Catalysed by glucose 1-dehydrogenase: CIT37_19200, CIT37_20640.
D-Gluconic acid <=> 6-Phospho-D-gluconate. ATP + D-Gluconic acid <=> ADP + 6-Phospho-D-gluconate (R01737, EC 2.7.1.12). Catalysed by gluconokinase: CIT37_20820.
2-Dehydro-3-deoxy-D-gluconate <=> (4S)-4,6-Dihydroxy-2,5-dioxohexanoate. 2-Dehydro-3-deoxy-D-gluconate + NAD+ <=> (4S)-4,6-Dihydroxy-2,5-dioxohexanoate + NADH + H+ (R01542, EC 1.1.1.127). Catalysed by 2-dehydro-3-deoxy-D-gluconate 5-dehydrogenase: CIT37_32415.
O-Phospho-L-serine <=> L-Cysteine. O-Phospho-L-serine + Hydrogen sulfide <=> L-Cysteine + Orthophosphate (R07274, EC 2.5.1.47). Catalysed by cysteine synthase: CIT37_13545, cysK, CIT37_31715.
Thiamine <=> 5-(2-Hydroxyethyl)-4-methylthiazole + 4-Amino-5-hydroxymethyl-2-methylpyrimidine. Thiamine + H2O <=> 4-Amino-5-hydroxymethyl-2-methylpyrimidine + 5-(2-Hydroxyethyl)-4-methylthiazole + H+ (R02133, EC 3.5.99.2). Catalysed by thiaminase (transcriptional activator TenA): tenA (CIT37_18265).
4-Amino-5-aminomethyl-2-methylpyrimidine <=> 4-Amino-5-hydroxymethyl-2-methylpyrimidine. 4-Amino-5-aminomethyl-2-methylpyrimidine + H2O <=> 4-Amino-5-hydroxymethyl-2-methylpyrimidine + Ammonia (R09993, EC 3.5.99.2). Catalysed by thiaminase (transcriptional activator TenA): tenA.
Tryptamine <=> Indole-3-acetaldehyde. Tryptamine + H2O + Oxygen <=> Indole-3-acetaldehyde + Ammonia + Hydrogen peroxide (R02173, EC 1.4.3.4). Catalysed by monoamine oxidase: CIT37_11720.
Androstenedione <=> Androsta-1,4-diene-3,17-dione. Androstenedione + Acceptor <=> Androsta-1,4-diene-3,17-dione + Reduced acceptor (R09884, EC 1.3.99.4). Catalysed by 3-oxosteroid 1-dehydrogenase: CIT37_03700, CIT37_04025.
3-Hydroxy-9,10-secoandrosta-1,3,5(10)-triene-9,17-dione <=> 3,4-Dihydroxy-9,10-secoandrosta-1,3,5(10)-triene-9,17-dione. 3-Hydroxy-9,10-secoandrosta-1,3,5(10)-triene-9,17-dione + Reduced FMN + Oxygen <=> 3,4-Dihydroxy-9,10-secoandrosta-1,3,5(10)-triene-9,17-dione + FMN + H2O (R09819, EC 1.14.14.12). Catalysed by 3-hydroxy-9,10-secoandrosta-1,3,5(10)-triene-9,17-dione monooxygenase: CIT37_23800.
Thymine <=> Thymidine. Thymidine + Orthophosphate <=> Thymine + 2-Deoxy-D-ribose 1-phosphate (R01570, EC 2.4.2.4). Catalysed by thymidine phosphorylase: CIT37_37935.
dTTP <=> dTMP. dTTP + H2O <=> dTMP + Diphosphate (R11323, EC 3.6.1.9, 3.6.1.-). Catalysed by nucleoside triphosphate diphosphatase: mazG; nucleoside triphosphate pyrophosphatase: CIT37_07665, CIT37_11225.
Thymidine <=> dTMP. dTMP + H2O <=> Thymidine + Orthophosphate (R01569, EC 3.1.3.5, 3.1.3.89). Catalysed by 5'-nucleotidase: CIT37_40280; 5'/3'-nucleotidase: surE; 5'-nucleotidase: CIT37_40935.
7,8-Diaminononanoate <=> 8-Amino-7-(carboxyamino)nonanoate. 7,8-Diaminononanoate + CO2 <=> 8-Amino-7-(carboxyamino)nonanoate (R12933, EC 6.3.3.3). Catalysed by dethiobiotin synthetase: bioD.
